Pathway: Pinene, camphor and geraniol degradation - Brevundimonas sp. GW460-12-10-14-LB2
KEGG pathway brg00907
Organism: Brevundimonas sp. GW460-12-10-14-LB2 (Prokaryotes > Bacteria > Alphaproteobacteria > Brevundimonas)
Projected from a reference pathway through KEGG orthologs, so not all of it need apply to this organism.
Class: Metabolism > Metabolism of terpenoids and polyketides

[Reactions]
  3-Hydroxy-3-(4-methylpent-3-en-1-yl)glutaryl-CoA => 7-Methyl-3-oxo-6-octenoyl-CoA. 3-Hydroxy-3-(4-methylpent-3-en-1-yl)glutaryl-CoA <=> 7-Methyl-3-oxo-6-octenoyl-CoA + Acetate (R08090, EC 4.1.3.4). Catalysed by hydroxymethylglutaryl-CoA lyase: A4249_14620.
  (2E)-5-Methylhexa-2,4-dienoyl-CoA => 3-Hydroxy-5-methylhex-4-enoyl-CoA. (2E)-5-Methylhexa-2,4-dienoyl-CoA + H2O <=> 3-Hydroxy-5-methylhex-4-enoyl-CoA (R08093, EC 4.2.1.17). Catalysed by 3-hydroxyacyl-CoA dehydrogenase / enoyl-CoA hydratase / 3-hydroxybutyryl-CoA epimerase: A4249_12615.
  3-Hydroxy-5-methylhex-4-enoyl-CoA => 5-Methyl-3-oxo-4-hexenoyl-CoA. 3-Hydroxy-5-methylhex-4-enoyl-CoA + NAD+ <=> 5-Methyl-3-oxo-4-hexenoyl-CoA + NADH + H+ (R08094, EC 1.1.1.35). Catalysed by 3-hydroxyacyl-CoA dehydrogenase / enoyl-CoA hydratase / 3-hydroxybutyryl-CoA epimerase: A4249_12615.
  cis-2-Methyl-5-isopropylhexa-2,5-dienoyl-CoA => 3-Hydroxy-2,6-dimethyl-5-methylene-heptanoyl-CoA. cis-2-Methyl-5-isopropylhexa-2,5-dienoyl-CoA + H2O <=> 3-Hydroxy-2,6-dimethyl-5-methylene-heptanoyl-CoA (R06411, EC 4.2.1.17). Catalysed by 3-hydroxyacyl-CoA dehydrogenase / enoyl-CoA hydratase / 3-hydroxybutyryl-CoA epimerase: A4249_12615.
  trans-2-Methyl-5-isopropylhexa-2,5-dienoyl-CoA => 3-Hydroxy-2,6-dimethyl-5-methylene-heptanoyl-CoA. trans-2-Methyl-5-isopropylhexa-2,5-dienoyl-CoA + H2O <=> 3-Hydroxy-2,6-dimethyl-5-methylene-heptanoyl-CoA (R06412, EC 4.2.1.17). Catalysed by 3-hydroxyacyl-CoA dehydrogenase / enoyl-CoA hydratase / 3-hydroxybutyryl-CoA epimerase: A4249_12615.
